Organism: Rattus norvegicus
Category: Metabolic

Reactions
1. NADH + Dihydroxyacetone phosphate + Hydrogen Ion => NAD + Glycerol 3-phosphate; enzyme: Glycerol-3-phosphate dehydrogenase [NAD(+)], cytoplasmic (Gpd1l)
2. Meadoyl-CoA + Glycerol 3-phosphate => Coenzyme A + LPA(20:3(5Z,8Z,11Z)/0:0); enzyme: Glycerol-3-phosphate acyltransferase 2, mitochondrial (Gpat2)
3. Transport: LPA(20:3(5Z,8Z,11Z)/0:0) [Mitochondrial Outer Membrane] => LPA(20:3(5Z,8Z,11Z)/0:0) [Endoplasmic Reticulum Membrane]
4. LPA(20:3(5Z,8Z,11Z)/0:0) + Eicosatetraenoyl-CoA => Coenzyme A + PA(20:3(5Z,8Z,11Z)/20:4(8Z,11Z,14Z,17Z)); enzyme: 1-acylglycerol-3-phosphate O-acyltransferase 1
5. Water + PA(20:3(5Z,8Z,11Z)/20:4(8Z,11Z,14Z,17Z)) => DG(20:3(5Z,8Z,11Z)/20:4(8Z,11Z,14Z,17Z)/0:0) + Phosphate; enzyme: Lipin 2
6. DG(20:3(5Z,8Z,11Z)/20:4(8Z,11Z,14Z,17Z)/0:0) + Adrenoyl-CoA => Coenzyme A + TG(20:3(5Z,8Z,11Z)/20:4(8Z,11Z,14Z,17Z)/22:4(7Z,10Z,13Z,16Z)); enzyme: Diacylglycerol O-acyltransferase (Dgat1)

Linked pathways
Glycolysis via Dihydroxyacetone phosphate

Proteins
Glycerol-3-phosphate dehydrogenase [NAD(+)] (Gpd1l, D3ZAP9); Glycerol-3-phosphate acyltransferase 2, mitochondrial (Gpat2, D3ZI76); 1-acylglycerol-3-phosphate O-acyltransferase 1; Lipin 2; Diacylglycerol O-acyltransferase 1 (Dgat1, Q9ERM3)

Metabolites
Adrenoyl-CoA; Coenzyme A; DG(20:3(5Z,8Z,11Z)/20:4(8Z,11Z,14Z,17Z)/0:0); Dihydroxyacetone phosphate; Eicosatetraenoyl-CoA; Glycerol 3-phosphate; Hydrogen Ion; LPA(20:3(5Z,8Z,11Z)/0:0); Meadoyl-CoA; NAD; NADH; PA(20:3(5Z,8Z,11Z)/20:4(8Z,11Z,14Z,17Z)); Phosphate; TG(20:3(5Z,8Z,11Z)/20:4(8Z,11Z,14Z,17Z)/22:4(7Z,10Z,13Z,16Z)); Water

Summary
A triglyceride (TG, triacylglycerol, TAG, or triacylglyceride) is an ester derived from glycerol and three fatty acids. Triglycerides are the main constituents of body fat in humans and other animals, as well as vegetable fat. They are also present in the blood to enable the bidirectional transference of adipose fat and blood glucose from the liver, and are a major component of human skin oils (Wikipedia). De novo biosynthesis of triglycerides is also known as the phosphatidic acid pathway, and it is mainly associated with the liver and adipose tissue. All membrane-localized enzymes are coloured dark green in the image. First, dihydroxyacetone phosphate (or glycerone phosphate) from glycolysis is used by the cytosolic enzyme glycerol-3-phosphate dehydrogenase [NAD(+)] to synthesize sn-glycerol 3-phosphate. Second, the mitochondrial outer membrane enzyme glycerol-3-phosphate acyltransferase esterifies an acyl-group to the sn-1 position of sn-glycerol 3-phosphate to form 1-acyl-sn-glycerol 3-phosphate (lysophosphatidic acid or LPA). The next three steps are localized to the endoplasmic reticulum membrane. The enzyme 1-acyl-sn-glycerol-3-phosphate acyltransferase converts LPA into phosphatidic acid (1,2-diacyl-sn-glycerol 3-phosphate) by esterifying an acyl-group to the sn-2 position of the glycerol backbone. Next, magnesium-dependent phosphatidate phosphatase catalyzes the conversion of phosphatidic acid into diacylglycerol. Last, the enzyme diacylglycerol O-acyltransferase synthesizes triacylglycerol from diacylglycerol and a fatty acyl-CoA.

Pathway: De Novo Triacylglycerol Biosynthesis TG(20:3(5Z,8Z,11Z)/20:4(8Z,11Z,14Z,17Z)/22:4(7Z,10Z,13Z,16Z)) (SMP0091909, PW092930)